A KEGG organism pathway
Organism: Peribacillus sp. S4 (Prokaryotes > Bacteria > Bacilli > Peribacillus)
Projected from a reference pathway through KEGG orthologs, so not all of it need apply to this organism.
Only part of this genome's gene assignments is listed here.

[Reaction sequence 1 (genes listed for only part of it)]
1. L-Aspartate => 4-Phospho-L-aspartate. ATP + L-Aspartate <=> ADP + 4-Phospho-L-aspartate (R00480, EC 2.7.2.4). Catalysed by aspartate kinase: dapG (ACJ9PY_08400).
2. 4-Phospho-L-aspartate => L-Aspartate 4-semialdehyde. L-Aspartate 4-semialdehyde + Orthophosphate + NADP+ <=> 4-Phospho-L-aspartate + NADPH + H+ (R02291, EC 1.2.1.11). Catalysed by aspartate-semialdehyde dehydrogenase: asd (ACJ9PY_08395).
3. L-Aspartate 4-semialdehyde => (2S,4S)-4-Hydroxy-2,3,4,5-tetrahydrodipicolinate. L-Aspartate 4-semialdehyde + Pyruvate <=> (2S,4S)-4-Hydroxy-2,3,4,5-tetrahydrodipicolinate + H2O (R10147, EC 4.3.3.7). Catalysed by 4-hydroxy-tetrahydrodipicolinate synthase: dapA (ACJ9PY_08405), hpaI (ACJ9PY_16390), dapA (ACJ9PY_22650).
4. (2S,4S)-4-Hydroxy-2,3,4,5-tetrahydrodipicolinate => 2,3,4,5-Tetrahydrodipicolinate. 2,3,4,5-Tetrahydrodipicolinate + NAD+ + H2O <=> (2S,4S)-4-Hydroxy-2,3,4,5-tetrahydrodipicolinate + NADH + H+ (R04198, EC 1.17.1.8). Catalysed by 4-hydroxy-tetrahydrodipicolinate reductase: dapB (ACJ9PY_16460). Alternatively: 2,3,4,5-Tetrahydrodipicolinate + NADP+ + H2O <=> (2S,4S)-4-Hydroxy-2,3,4,5-tetrahydrodipicolinate + NADPH + H+ (R04199, EC 1.17.1.8). Catalysed by 4-hydroxy-tetrahydrodipicolinate reductase: dapB.
5. 2,3,4,5-Tetrahydrodipicolinate => N-Acetyl-L-2-amino-6-oxopimelate. 2,3,4,5-Tetrahydrodipicolinate + Acetyl-CoA + H2O <=> N-Acetyl-L-2-amino-6-oxopimelate + CoA (R04364, EC 2.3.1.89). Catalysed by tetrahydrodipicolinate N-acetyltransferase: dapD (ACJ9PY_07395).
6. N-Acetyl-L-2-amino-6-oxopimelate => N6-Acetyl-LL-2,6-diaminoheptanedioate. Reaction R04467.
7. N6-Acetyl-LL-2,6-diaminoheptanedioate <=> LL-2,6-Diaminoheptanedioate. Reaction R02733.
8. LL-2,6-Diaminoheptanedioate <=> meso-2,6-Diaminoheptanedioate (R02735, EC 5.1.1.7). Catalysed by diaminopimelate epimerase: dapF (ACJ9PY_14850).
9. meso-2,6-Diaminoheptanedioate => L-Lysine. meso-2,6-Diaminoheptanedioate <=> L-Lysine + CO2 (R00451, EC 4.1.1.20). Catalysed by diaminopimelate decarboxylase: lysA (ACJ9PY_16875).

[Further reactions]
* N-Succinyl-2-L-amino-6-oxoheptanedioate <=> N-Succinyl-LL-2,6-diaminoheptanedioate. N-Succinyl-LL-2,6-diaminoheptanedioate + 2-Oxoglutarate <=> N-Succinyl-2-L-amino-6-oxoheptanedioate + L-Glutamate (R04475, EC 2.6.1.17). Catalysed by acetylornithine/N-succinyldiaminopimelate aminotransferase: ACJ9PY_06215.
* UDP-N-acetylmuramoyl-L-alanyl-gamma-D-glutamyl-meso-2,6-diaminopimelate => UDP-N-acetylmuramoyl-L-alanyl-D-glutamyl-6-carboxy-L-lysyl-D-alanyl-D-alanine. ATP + UDP-N-acetylmuramoyl-L-alanyl-gamma-D-glutamyl-meso-2,6-diaminopimelate + D-Alanyl-D-alanine <=> ADP + Orthophosphate + UDP-N-acetylmuramoyl-L-alanyl-D-glutamyl-6-carboxy-L-lysyl-D-alanyl-D-alanine (R04617, EC 6.3.2.10). Catalysed by UDP-N-acetylmuramoyl-tripeptide--D-alanyl-D-alanine ligase: murF (ACJ9PY_01425).

This pathway is Lysine biosynthesis - Peribacillus sp. S4.
KEGG pathway pers00300
Class: Metabolism > Amino acid metabolism

[Modules complete in this genome]
* Lysine biosynthesis, DAP aminotransferase pathway, aspartate => lysine (M00527)
* Lysine biosynthesis, acetyl-DAP pathway, aspartate => lysine (M00525)
